D-Arginine and D-ornithine metabolism in an organism or community that the file does not name
Subsystem of 1496.3082.PATRIC.KEGGprot.bhi (csbl/cdifficile_diet_interactions), a genome-scale metabolic model of an organism or community that the file does not name. It holds 4 reactions and 4 genes.
The model file names no subsystems; reactions are grouped by the subsystem or pathway that their identifiers have in BiGG, VMH, KEGG or MetaCyc, so a group may be only a fragment of its pathway.
Identifiers like cdf:CD630_04480 are KEGG genes, often of other species, which seem to stand in for this genome's matching genes.

reaction | equation | compartment | EC | gene rule | PMID
Ornithine Racemase | Ornithine ⇌ D-Ornithine | cytosol | 5.1.1.10, 5.1.1.12, 5.1.1.9 | cdf:CD630_04480 | -
D-Ornithine 4,5-aminomutase | D-Ornithine ⇌ 2,4-Diaminopentanoate | cytosol | 5.4.3.5 | cdf:CD630_04460 or cdf:CD630_04450 | -
D-Threo-2,4-Diaminopentanoate:Nadp+ Oxidoreductase(Deaminating) | 2,4-Diaminopentanoate + H2O + NADP ⇌ 2-Amino-4-oxopentanoate + NADPH + NH3 + H+ | cytosol | 1.4.1.12 | cdf:CD630_04420 | -
D-threo-2,4-diaminopentanoate:NAD+ oxidoreductase (deaminating) | H2O + NAD + 2,4-Diaminopentanoate ⇌ NADH + NH3 + H+ + 2-Amino-4-oxopentanoate | cytosol | 1.4.1.12 | cdf:CD630_04420 | -

Genes: cdf:CD630_04420, cdf:CD630_04460, cdf:CD630_04450, cdf:CD630_04480